Riboflavin metabolism in Kangiella geojedonensis
Subsystem of KBase model GCF_000981765.1, a genome-scale metabolic model of Kangiella geojedonensis. It holds 9 reactions and 6 genes.
The model file names no subsystems; reactions are grouped by the subsystem or pathway that their identifiers have in BiGG, VMH, KEGG or MetaCyc, so a group may be only a fragment of its pathway.

1. D-ribulose 5-phosphate formate-lyase (L-3,4-dihydroxybutan-2-one 4-phosphate-forming), EC 4.1.99.12
   D-Ribulose5-phosphate => Formate + H+ + 3-4-dihydroxy-2-butanone4-phosphate  (cytosol)
   Genes: TQ33_RS10120 and TQ33_RS09540
   KEGG R07281

2. 5-amino-6-(D-ribitylamino)uracil butanedionetransferase, EC 2.5.1.78
   4--1-D-Ribitylamino-5-aminouracil + 3-4-dihydroxy-2-butanone4-phosphate <=> 2 H2O + Phosphate + H+ + 6-7-Dimethyl-8--1-D-ribityllumazine  (cytosol)
   Genes: TQ33_RS09535
   KEGG R04457

3. 6,7-Dimethyl-8-(1-D-ribityl)lumazine:6,7-dimethyl-8-(1-D-ribityl)lumazine 2,3-butanediyltransferase, EC 2.5.1.9
   H+ + 2 6-7-Dimethyl-8--1-D-ribityllumazine => Riboflavin + 4--1-D-Ribitylamino-5-aminouracil  (cytosol)
   Genes: TQ33_RS09545
   KEGG R00066

4. ATP:riboflavin 5'-phosphotransferase, EC 2.7.1.26
   ATP + Riboflavin <=> ADP + FMN + H+  (cytosol)
   Genes: TQ33_RS06770
   KEGG R00549

5. ATP:FMN adenylyltransferase, EC 2.7.7.2
   ATP + FMN => PPi + FAD  (cytosol)
   Genes: TQ33_RS06770
   KEGG R00161

6. GTP 7,8-8,9-dihydrolase (diphosphate-forming), EC 3.5.4.25
   3 H2O + GTP => PPi + Formate + 3 H+ + 2,5-Diamino-6-(5'-phosphoribosylamino)-4-pyrimidineone  (cytosol)
   Genes: TQ33_RS10120 and TQ33_RS09540
   KEGG R00425

7. 2,5-Diamino-6-hydroxy-4-(5-phosphoribosylamino)-pyrimidine 2-aminohydrolase, EC 3.5.4.26
   H2O + H+ + 2,5-Diamino-6-(5'-phosphoribosylamino)-4-pyrimidineone => NH3 + 5-Amino-6--5-phosphoribosylaminouracil  (cytosol)
   Genes: TQ33_RS09550
   KEGG R03459

8. 5-amino-6-(5-phosphoribitylamino)uracil:NADP+ 1'-oxidoreductase, EC 1.1.1.193
   NADP + 5-Amino-6--5-phosphoribitylaminouracil <=> NADPH + H+ + 5-Amino-6--5-phosphoribosylaminouracil  (cytosol)
   Genes: TQ33_RS09550
   KEGG R03458

9. pyrimidine phosphatase, EC 3.1.3.-, 3.1.3.104
   H2O + 5-Amino-6--5-phosphoribitylaminouracil => Phosphate + 4--1-D-Ribitylamino-5-aminouracil  (cytosol)
   KEGG R07280

Genes: TQ33_RS10120, TQ33_RS09540, TQ33_RS06770, TQ33_RS09535, TQ33_RS09545, TQ33_RS09550